One subsystem of AGORA2 Escherichia coli KTE85, a genome-scale metabolic model of Escherichia coli KTE85, version 2.01: 12 reactions and 17 genes.

1. Alanine Racemase, EC 5.1.1.1
   L-alanine <=> D-alanine  (cytosol)
   Genes: 1169364.3.1192.peg or 1169364.3.4407.peg
   Rhea 20252; KEGG R00401; MetaNetX MNXR95693

2. D-alanine--D-alanine ligase (EC 6.3.2.4)
   2 D-alanine + ATP => ADP + D-Alanyl-D-alanine + proton + hydrogenphosphate  (cytosol)
   MetaNetX MNXR614

3. D-Amino acid dehydrogenase, EC 1.4.99.1
   D-alanine + Flavin adenine dinucleotide oxidized + Water => Flavin adenine dinucleotide reduced + Ammonium + Pyruvate  (cytosol)
   Genes: WP_001538637.1 or WGO_RS18380
   MetaNetX MNXR82105

4. N-Acetyl-L-Aspartate Amidohydrolase, EC 3.5.1.15
   N-acetyl-L-aspartate(2-) + Water => Acetate + L-aspartate  (cytosol)
   Genes: WGO_RS15010
   MetaNetX MNXR101806

5. Argininosuccinate Synthase, EC 6.3.4.5
   L-aspartate + ATP + L-citrulline => AMP + N(omega)-(L-Arginino)succinate + proton + Diphosphate  (cytosol)
   Genes: 1169364.3.3410_23.peg
   Rhea 10935; KEGG R01954; MetaNetX MNXR95949

6. Argininosuccinate Lyase, EC 4.3.2.1
   N(omega)-(L-Arginino)succinate <=> L-arginine + Fumarate  (cytosol)
   Genes: 1169364.3.1143_25.peg or 1169364.3.4312_26.peg
   Rhea 24023; KEGG R01086; MetaNetX MNXR95948

7. Asparagine Synthase (Glutamine-Hydrolysing), EC 6.3.5.4
   L-aspartate + ATP + L-glutamine + Water => AMP + L-asparagine + L-glutamate + proton + Diphosphate  (cytosol)
   Genes: 1169364.3.692_11.peg
   Rhea 12231; KEGG R00578; MetaNetX MNXR96059

8. L Aspartate ammonia ligase ADP forming
   L-aspartate + ATP + Ammonium <=> ADP + L-asparagine + proton + hydrogenphosphate  (cytosol)
   Genes: WGO_RS07480
   MetaNetX MNXR93660

9. L-Asparagine Amidohydrolase / Cyanoamino Acid Metabolism / Nitrogen Metabolism Ec:3.5.1.1 Ec:3.5.1.38
   L-asparagine + Water => L-aspartate + Ammonium  (cytosol)
   Genes: 1169364.3.1803_16.peg or 1169364.3.3129_15.peg
   MetaNetX MNXR81754

10. asparagine synthetase, EC 6.3.1.1
   L-aspartate + ATP + Ammonium => AMP + L-asparagine + proton + Diphosphate  (cytosol)
   Genes: 1169364.3.4027.peg
   MetaNetX MNXR81756

11. L-aspartase, EC 4.3.1.1
   L-aspartate => Fumarate + Ammonium  (cytosol)
   Genes: WGO_RS00775 or WP_000069437.1
   Rhea 16604; KEGG R00490; MetaNetX MNXR96099

12. Aspartate Transaminase, EC 2.6.1.1
   2-Oxoglutarate + L-aspartate <=> L-glutamate + Oxaloacetate  (cytosol)
   Genes: 1169364.3.2817.peg or 1169364.3.946.peg
   Rhea 21827; KEGG R00355; MetaNetX MNXR96079

Genes: 1169364.3.1192.peg, 1169364.3.4407.peg, 1169364.3.1143_25.peg, 1169364.3.4312_26.peg, 1169364.3.3410_23.peg, 1169364.3.692_11.peg, 1169364.3.4027.peg, WGO_RS07480, WGO_RS00775, WP_000069437.1, 1169364.3.2817.peg, 1169364.3.946.peg, WP_001538637.1, WGO_RS18380, WGO_RS15010, 1169364.3.1803_16.peg, 1169364.3.3129_15.peg

Subsystem: Alanine and aspartate metabolism